Organism: Saccharomyces cerevisiae S288C
Source: YMDB

Proteins:
Probable 1-acyl-sn-glycerol-3-phosphate acyltransferase (SLC1, YDL052C, P33333); Glycerol-3-phosphate O-acyltransferase 1 (GPT1, YBL011W, P32784); Glycerol-3-phosphate O-acyltransferase 2 (GPT2, YKR067W, P36148); Lysophospholipid acyltransferase (ALE1, YOR175C, Q08548); CDP-diacylglycerol--glycerol-3-phosphate 3-phosphatidyltransferase (PGS1, YCL004W, P25578); Phosphatidate cytidylyltransferase (CDS1, YBR029C, P38221); Cardiolipin synthase (CRD1, YDL142C, Q07560); Lipase 5 (TGL5, YOR081C, Q12043); Lipase 4 (TGL4, YKR089C, P36165); Phosphatidylglycerophosphatase GEP4, mitochondrial (GEP4, YHR100C, P38812); Taz1p (N1NWI7); Cld1p (N1P9W4); Mitochondrial distribution and morphology protein 35 (MDM35, YKL053C-A, O60200); Mitochondrial distribution and morphology protein 10 (MDM10, YAL010C, P18409); Maintenance of mitochondrial morphology protein 1 (MMM1, YLL006W, P41800); Mitochondrial distribution and morphology protein 34 (MDM34, YGL219C, P53083); Phosphatidate cytidylyltransferase, mitochondrial (TAM41, YGR046W, P53230); Protein UPS1, mitochondrial (UPS1, YLR193C, Q05776); Lysophosphatidic acid:oleoyl-CoA acyltransferase 1 (LOA1, YPR139C, Q06508); Mitochondrial distribution and morphology protein 12 (MDM12, YOL009C, Q92328)

Metabolites:
Coenzyme A; Glycerol 3-phosphate; Pyrophosphate; LPA(16:0/0:0); Cytidine triphosphate; Palmityl-CoA; Dihydroxyacetone phosphate; Cytidine monophosphate; NADPH; NADP; hexadec-2-enoyl-CoA; palmitoyl-CoA; hydron; water; phosphate; PA(16:0/16:1(9Z)); CL(14:1(9Z)/14:1(9Z)/18:0/26:1(9Z)); 1-MLCL(0:0/14:1(9Z)/14:1(9Z)/18:0); 2-MLCL(14:1(9Z)/14:1(9Z)/18:0/0:0); CDP-DG(14:1(9Z)/14:1(9Z)); CDP-DG(18:0/26:1(9Z)); PA(14:1(9Z)/14:1(9Z)); PGP(16:0/16:0); PG(16:0/16:0); Glycerone phosphate

Reactions of these enzymes among the pathway's metabolites:
1. PA(14:1(9Z)/14:1(9Z)) + Hydrogen Ion + Cytidine triphosphate => Pyrophosphate + CDP-DG(14:1(9Z)/14:1(9Z)); enzyme: Phosphatidate cytidylyltransferase (CDS1), Phosphatidate cytidylyltransferase, mitochondrial (TAM41)
2. CDP-DG(14:1(9Z)/14:1(9Z)) + Glycerol 3-phosphate => PGP(16:0/16:0) + Hydrogen Ion + Cytidine monophosphate; enzyme: CDP-diacylglycerol--glycerol-3-phosphate 3-phosphatidyltransferase (PGS1)
3. PGP(16:0/16:0) + water => phosphate + PG(16:0/16:0); enzyme: Phosphatidylglycerophosphatase GEP4, mitochondrial (GEP4)
4. PG(16:0/16:0) + CDP-DG(18:0/26:1(9Z)) => Cytidine monophosphate + Hydrogen Ion + CL(14:1(9Z)/14:1(9Z)/18:0/26:1(9Z)); enzyme: Cardiolipin synthase (CRD1)
5. CL(14:1(9Z)/14:1(9Z)/18:0/26:1(9Z)) => 1-MLCL(0:0/14:1(9Z)/14:1(9Z)/18:0); enzyme: Cld1p (N1P9W4)
6. 2-MLCL(14:1(9Z)/14:1(9Z)/18:0/0:0) => CL(14:1(9Z)/14:1(9Z)/18:0/26:1(9Z)); enzyme: Taz1p (N1NWI7)

Pathway: Cardiolipin Biosynthesis CL(14:1(9Z)/14:1(9Z)/18:0/26:1(9Z)) (PW010658)